One subsystem of AGORA2 Bacillus cereus BAG2O 1, a genome-scale metabolic model of Bacillus cereus BAG2O 1, version 2.01: 7 reactions and 17 genes.

1. 4 hydroxybenzoate carboxy lyase phenol forming
   4-hydroxybenzoate + proton <-> Carbon dioxide + Phenol  (cytosol)
   Genes: WP_016080245.1 or ICO_RS20825

2. Aryl dialkyl phosphate hydrolase
   Aryl dialkyl phosphate + Water <-> Dialkyl phosphate + proton + Phenol  (cytosol)
   Genes: ICO_RS05990 or WP_016082378.1

3. 4-Nitrophenyl phosphate phosphohydrolase, EC 3.1.3.1, 3.1.3.2, 3.1.3.41
   4-nitrophenyl phosphate(2-) + Water -> proton + hydrogenphosphate + 4-Hydroxynitrobenzene, p-Nitrophenol  (cytosol)
   Genes: WP_016082504.1 or WP_016081139.1 or WP_016082740.1 or WP_016079930.1 or ICO_RS14195 or WP_016079801.1 or WP_000714912.1 or WP_000454754.1 or ICO_RS20865 or WP_000434876.1

4. 4-aminobenzoate,NADPH:oxygen oxidoreductase (1-hydroxylating, decarboxylating)
   4-Aminobenzoate + 2 proton + Nicotinamide adenine dinucleotide phosphate - reduced + O2 -> 4-Aminophenol + Carbon dioxide + Water + Nicotinamide adenine dinucleotide phosphate  (cytosol)
   Genes: ICO_RS11900

5. 4-aminobenzoate,NADH:oxygen oxidoreductase (1-hydroxylating, decarboxylating)
   4-Aminobenzoate + 2 proton + Nicotinamide adenine dinucleotide - reduced + O2 -> 4-Aminophenol + Carbon dioxide + Water + Nicotinamide adenine dinucleotide  (cytosol)
   Genes: ICO_RS11900

6. Acylamide aminohydrolase, EC 3.5.1.4
   Benzamide + Water -> benzoate + Ammonium  (cytosol)
   Genes: ICO_RS19290

7. Digallate acylhydrolase
   Digallate + Water <-> 2 Gallate + proton  (cytosol)
   Genes: WP_016080941.1

Subsystem: Aminobenzoate degradation